Insect hormone biosynthesis in Dickeya dadantii (strain 3937)
Subsystem of Path2Models BMID000000141908, a genome-scale metabolic model of Dickeya dadantii (strain 3937). It holds 1 reaction.
The model assigns no subsystems; reactions are grouped by the KEGG pathway of their KEGG reaction, so a group may be only a fragment of its pathway. Arrows are two-way because the pipeline did not curate directions.

reaction | equation | compartment | EC | gene rule | PMID
2-trans,6-trans-farnesol:NADP+ 1-oxidoreductase | H(+) + (2E,6E)-farnesal + NADPH ⇌ (2E,6E)-farnesol + NADP(+) | intracellular | 1.1.1.216 | - | -